One subsystem of iMF217_v2 (mfondi/CDKL5_recombinant_production), a genome-scale metabolic model of an organism or community that the file does not name: 19 reactions and 19 genes.
The model file names no subsystems; reactions are grouped by the subsystem or pathway that their identifiers have in BiGG, VMH, KEGG or MetaCyc, so a group may be only a fragment of its pathway.

- Acetyl-CoA + L-Serine <=> CoA + O-Acetyl-L-serine in the cytosol. serine O-acetyltransferase (EC 2.3.1.30), encoded by PSHA_RS03150. KEGG_RID:R00586
- H2S + O-Acetyl-L-serine <=> Acetate + H+ + L-Cysteine in the cytosol. O3-Acetyl-L-serine acetate-lyase (adding hydrogen sulfide) (EC 2.5.1.47, 2.5.1.65), encoded by PSHA_RS09475. KEGG_RID:R00897
PROTEIN_CLASS:2.5.1.65
- H2S2O3 + O-Acetyl-L-homoserine + trdrd <=> Acetate + Sulfite + Homocysteine + trdox in the cytosol. O-Acetyl-L-homoserine acetate-lyase (adding methanethiol), encoded by PSHA_RS17135. KEGG_RID:R02026
PROTEIN_CLASS:2.5.1.49
- L-Cysteine + O-Acetyl-L-homoserine <=> Acetate + H+ + Cystathionine in the cytosol. O-Acetyl-L-homoserine succinate-lyase (adding cysteine) (EC 2.5.1.48), encoded by PSHA_RS13400. KEGG_RID:R03217
PROTEIN_CLASS:2.5.1.49
- H2S + O-Acetyl-L-homoserine <=> Acetate + H+ + Homocysteine in the cytosol. O-Acetyl-L-homoserine acetate-lyase (adding methanethiol) (EC 2.5.1.49, 4.2.99.10), encoded by PSHA_RS17135. KEGG_RID:R01287
PROTEIN_CLASS:2.5.1.49
- Homocysteine + 5-Methyltetrahydropteroyltri-L-glutamate <=> L-Methionine + Tetrahydropteroyltri-L-glutamate in the cytosol. 5-Methyltetrahydropteroyltri-L-glutamate:L-homocysteine (EC 2.1.1.14), encoded by PSHA_RS07240. KEGG_RID:R04405
PROTEIN_CLASS:2.1.1.14
- H2O + ATP + L-Methionine => Phosphate + PPi + S-Adenosyl-L-methionine in the cytosol. ATP:L-methione S-adenosyltransferase (EC 2.5.1.6), encoded by PSHA_RS03275. KEGG_RID:R00177
- S-Adenosyl-L-methionine + H+ <=> CO2 + S-Adenosylmethioninamine in the cytosol. S-Adenosyl-L-methionine carboxy-lyase (EC 4.1.1.50), encoded by PSHA_RS01000. KEGG_RID:R00178
- Putrescine + S-Adenosylmethioninamine <=> H+ + 5-Methylthioadenosine + Spermidine in the cytosol. S-Adenosylmethioninamine:putrescine 3-aminopropyltransferase (EC 2.5.1.16), encoded by PSHA_RS01145. KEGG_RID:R01920
PROTEIN_CLASS:2.5.1.16
- Spermidine + S-Adenosylmethioninamine <=> H+ + 5-Methylthioadenosine + Spermine in the cytosol. S-Adenosylmethioninamine:putrescine 3-aminopropyltransferase (EC 2.5.1.16, 2.5.1.22), encoded by PSHA_RS13965.
- Homocysteine + 5-Methyltetrahydrofolate <=> L-Methionine + Tetrahydrofolate in the cytosol. 5-Methyltetrahydrofolate:L-homocysteine S-methyltransferase (EC 2.1.1.13), encoded by PSHA_RS10965 and PSHA_RS10970. KEGG_RID:R00946
PROTEIN_CLASS:2.1.1.14
- H2O + L-Methionine + trdox <=> L-Methionine S-oxide + trdrd in the cytosol. L-methionine:oxidized-thioredoxin S-oxidoreductase (EC 1.8.4.13, 1.8.4.14), encoded by PSHA_RS11220 or PSHA_RS06130 or PSHA_RS07110. KEGG_RID:R02025
PROTEIN_CLASS:1.8.4.13
- H2S + O-Succinyl-L-homoserine <=> Succinate + H+ + Homocysteine in the cytosol. O-Succinyl-L-homoserine succinate-lyase (adding cysteine) (EC 2.5.1.-, 2.5.1.48), encoded by PSHA_RS17135. KEGG_RID:R01288
PROTEIN_CLASS:2.5.1.48
- H2O + O-Succinyl-L-homoserine <=> NH3 + Succinate + H+ + 2-Oxobutyrate in the cytosol. O-Succinyl-L-homoserine succinate-lyase (adding cysteine) (EC 2.5.1.48, 4.3.1.-), encoded by PSHA_RS13400. KEGG_RID:R00999
PROTEIN_CLASS:2.5.1.48
- H2O + L-Cysteine <=> NH3 + Pyruvate + H2S in the cytosol. L-Cysteine L-homocysteine-lyase (deaminating) (EC 4.1.99.1, 4.4.1.1, 4.4.1.28), encoded by PSHA_RS09510. KEGG_RID:R00782
PROTEIN_CLASS:4.4.1.1
- H2O + S-Adenosyl-homocysteine <=> Adenine + S-Ribosylhomocysteine in the cytosol. S-Adenosyl-L-homocysteine homocysteinylribohydrolase (EC 3.2.2.9), encoded by PSHA_RS02665. KEGG_RID:R00194
- Acetyl-CoA + L-Homoserine => CoA + O-Acetyl-L-homoserine in the cytosol. Acetyl-CoA:L-homoserine O-acetyltransferase (EC 2.3.1.31), encoded by PSHA_RS17785. KEGG_RID:R01776
PROTEIN_CLASS:2.3.1.31
- Succinyl-CoA + L-Homoserine <=> CoA + O-Succinyl-L-homoserine in the cytosol. Succinyl-CoA:L-homoserine O-succinyltransferase (EC 2.3.1.46), encoded by PSHA_RS10975. KEGG_RID:R01777
- methylthioribulose-1-phosphate => H2O + 2,3-diketo5-methylthio-1-phosphopentane in the cytosol. S-Methyl-5-thio-D-ribulose-1-phosphate hydro-lyase (EC 4.2.1.109), encoded by PSHA_RS14355. KEGG_RID:R07392
PROTEIN_CLASS:4.2.1.109

Genes: PSHA_RS17135, PSHA_RS07240, PSHA_RS13400, PSHA_RS03150, PSHA_RS09475, PSHA_RS01145, PSHA_RS02665, PSHA_RS09510, PSHA_RS17785, PSHA_RS03275, PSHA_RS01000, PSHA_RS10965, PSHA_RS10970, PSHA_RS11220, PSHA_RS06130, PSHA_RS07110, PSHA_RS10975, PSHA_RS14355, PSHA_RS13965

Subsystem: Cysteine and methionine metabolism